Organism: Homo sapiens
Category: Metabolic

## Description
A triglyceride (TG, triacylglycerol, TAG, or triacylglyceride) is an ester derived from glycerol and three fatty acids. Triglycerides are the main constituents of body fat in humans and other animals, as well as vegetable fat. They are also present in the blood to enable the bidirectional transference of adipose fat and blood glucose from the liver, and are a major component of human skin oils. (Wikipedia) De novo biosynthesis of triglycerides is also known as the phosphatidic acid pathway, and it is mainly associated with the liver and adipose tissue. All membrane-localized enzymes are coloured dark green in the image. First, dihydroxyacetone phosphate (or glycerone phosphate) from glycolysis is used by the cytosolic enzyme glycerol-3-phosphate dehydrogenase [NAD(+)] to synthesize sn-glycerol 3-phosphate. Second, the mitochondrial outer membrane enzyme glycerol-3-phosphate acyltransferase esterifies an acyl-group to the sn-1 position of sn-glycerol 3-phosphate to form 1-acyl-sn-glycerol 3-phosphate (lysophosphatidic acid or LPA). The next three steps are localized to the endoplasmic reticulum membrane. The enzyme 1-acyl-sn-glycerol-3-phosphate acyltransferase converts LPA into phosphatidic acid (1,2-diacyl-sn-glycerol 3-phosphate) by esterifying an acyl-group to the sn-2 position of the glycerol backbone. Next, magnesium-dependent phosphatidate phosphatase catalyzes the conversion of phosphatidic acid into diacylglycerol. Last, the enzyme diacylglycerol O-acyltransferase synthesizes triacylglycerol from diacylglycerol and a fatty acyl-CoA.

## Proteins
Glycerol-3-phosphate acyltransferase 1, mitochondrial (GPAM, Q9HCL2); Glycerol-3-phosphate dehydrogenase [NAD(+)], cytoplasmic (GPD1, P21695); 1-acyl-sn-glycerol-3-phosphate acyltransferase alpha (AGPAT1, Q99943); Diacylglycerol O-acyltransferase 1 (DGAT1, O75907); Phosphatidate phosphatase LPIN1 (LPIN1, Q14693)

## Metabolites
Coenzyme A; DG(20:3(5Z,8Z,11Z)/24:1(15Z)/0:0); Dihydroxyacetone phosphate; Glycerol 3-phosphate; Hydrogen Ion; LPA(20:3(5Z,8Z,11Z)/0:0); Linoleoyl-CoA; Meadoyl-CoA; NAD; NADH; Nervonoyl-CoA; PA(20:3(5Z,8Z,11Z)/24:1(15Z)); Phosphate; TG(20:3(5Z,8Z,11Z)/24:1(15Z)/18:2(9Z,12Z)); Water

## Reactions and transport
1. NADH + Dihydroxyacetone phosphate + Hydrogen Ion => NAD + Glycerol 3-phosphate; catalyst: Glycerol-3-phosphate dehydrogenase [NAD(+)], cytoplasmic (GPD1)
2. Meadoyl-CoA + Glycerol 3-phosphate => Coenzyme A + LPA(20:3(5Z,8Z,11Z)/0:0); catalyst: Glycerol-3-phosphate acyltransferase 1, mitochondrial (GPAM)
3. Nervonoyl-CoA + LPA(20:3(5Z,8Z,11Z)/0:0) => Coenzyme A + PA(20:3(5Z,8Z,11Z)/24:1(15Z)); catalyst: 1-acyl-sn-glycerol-3-phosphate acyltransferase alpha (AGPAT1)
4. PA(20:3(5Z,8Z,11Z)/24:1(15Z)) + Water => DG(20:3(5Z,8Z,11Z)/24:1(15Z)/0:0) + Phosphate; catalyst: Phosphatidate phosphatase LPIN1 (LPIN1)
5. Linoleoyl-CoA + DG(20:3(5Z,8Z,11Z)/24:1(15Z)/0:0) => Coenzyme A + TG(20:3(5Z,8Z,11Z)/24:1(15Z)/18:2(9Z,12Z)); catalyst: Diacylglycerol O-acyltransferase 1 (DGAT1)

## Linked pathways
Glycolysis via Dihydroxyacetone phosphate

## References
PMID 18238778, PMID 21873652, PMID 16214399, PMID 8944226, PMID 24549054, PMID 7772607, PMID 14702039, PMID 17974005

Pathway: De Novo Triacylglycerol Biosynthesis TG(20:3(5Z,8Z,11Z)/24:1(15Z)/18:2(9Z,12Z)) (SMP0023207, PW024082)